Model Exported from COBRA Toolbox (hongzhonglu/yeast_GEM_multi_omics_analysis): Folate biosynthesis
Organism: Saccharomyces cerevisiae S288C
10 reactions and 8 genes.

reaction | equation | compartment | EC | gene rule | PMID
r_0066: 4-amino-4-deoxychorismate synthase | chorismate + L-glutamine → 4-amino-4-deoxychorismate + L-glutamate | cytoplasm | - | ABZ1 [YNR033W] | -
r_0067: 4-aminobenzoate synthase | 4-amino-4-deoxychorismate → 4-aminobenzoate + H+ + pyruvate | cytoplasm | - | ABZ2 [YMR289W] | -
r_0346: dihydrofolate synthase | 7,8-dihydropteroate + ATP + L-glutamate → ADP + dihydrofolic acid + H+ + phosphate | cytoplasm | - | FOL3 [YMR113W] | -
r_0344: dihydrofolate reductase | dihydrofolic acid + H+ + NADPH → NADP(+) + THF | cytoplasm | - | DFR1 [YOR236W] | -
r_0347: dihydroneopterin aldolase | 7,8-dihydroneopterin → 2-amino-6-(hydroxymethyl)-7,8-dihydropteridin-4-ol + glycolaldehyde | cytoplasm | - | FOL1 [YNL256W] | -
r_0350: dihydropteroate synthase | 2-amino-6-(hydroxymethyl)-7,8-dihydropteridin-4-ol + 4-aminobenzoate → 7,8-dihydropteroate + H2O | cytoplasm | - | FOL1 [YNL256W] | -
r_0524: GTP cyclohydrolase I | GTP + H2O → 7,8-dihydroneopterin 3'-triphosphate + formate + H+ | cytoplasm | - | FOL2 [YGR267C] | -
r_0188: alkaline phosphatase (dihydroneopterin) | 7,8-dihydroneopterin 3'-triphosphate + 3 H2O → 7,8-dihydroneopterin + 2 H+ + 3 phosphate | cytoplasm | - | PHO8 [YDR481C] | -
r_1744: dihydroneopterin triphosphate pyrophosphatase | 7,8-dihydroneopterin 3'-triphosphate + H2O → 7,8-dihydroneopterin 3'-phosphate + diphosphate + H+ | cytoplasm | - | - | -
r_0348: dihydroneopterin monophosphate dephosphorylase | 7,8-dihydroneopterin 3'-phosphate + H2O → 7,8-dihydroneopterin + phosphate | cytoplasm | - | GET3 [YDL100C] | -